Cyanoamino acid metabolism - Streptomyces sp. CNQ-509
KEGG pathway strc00460
Organism: Streptomyces sp. CNQ-509 (Prokaryotes > Bacteria > Actinomycetota > Streptomyces)
Projected from a reference pathway through KEGG orthologs, so not all of it need apply to this organism.
Class: Metabolism > Metabolism of other amino acids

Reactions
* L-Asparagine => L-Aspartate. L-Asparagine + H2O <=> L-Aspartate + Ammonia (R00485, EC 3.5.1.1). Catalysed by L-asparaginase: AA958_00400; L-asparaginase / beta-aspartyl-peptidase: AA958_31450.
* 3-Cyano-L-alanine => gamma-Glutamyl-beta-cyanoalanine. 3-Cyano-L-alanine + L-Glutamate <=> gamma-Glutamyl-beta-cyanoalanine + H2O (R03970, EC 2.3.2.2). Catalysed by gamma-glutamyltranspeptidase / glutathione hydrolase: AA958_14055, AA958_32365.
* 3-Aminopropiononitrile => gamma-Glutamyl-beta-aminopropiononitrile. 3-Aminopropiononitrile + L-Glutamate <=> gamma-Glutamyl-beta-aminopropiononitrile + H2O (R03971, EC 2.3.2.2). Catalysed by gamma-glutamyltranspeptidase / glutathione hydrolase: AA958_14055, AA958_32365.
* Dhurrin => (S)-4-Hydroxymandelonitrile. Dhurrin + H2O <=> (S)-4-Hydroxymandelonitrile + beta-D-Glucose (R10035, EC 3.2.1.21). Catalysed by beta-glucosidase: AA958_01325, AA958_11070, AA958_21330, AA958_33925; beta-glucosidase: AA958_02785, AA958_10470.
* Glycine <=> L-Serine. 5,10-Methylenetetrahydrofolate + Glycine + H2O <=> Tetrahydrofolate + L-Serine (R00945, EC 2.1.2.1). Catalysed by glycine hydroxymethyltransferase: glyA (AA958_21850), AA958_25375.
* Prunasin => Mandelonitrile. Prunasin + H2O <=> Mandelonitrile + D-Glucose (R02558, EC 3.2.1.21). Catalysed by beta-glucosidase: AA958_01325, AA958_11070, AA958_21330, AA958_33925; beta-glucosidase: AA958_02785, AA958_10470.
* Amygdalin => Prunasin. Prunasin + D-Glucose <=> Amygdalin + H2O (R02985, EC 3.2.1.21). Catalysed by beta-glucosidase: AA958_01325, AA958_11070, AA958_21330, AA958_33925; beta-glucosidase: AA958_02785, AA958_10470.
* Lotaustralin => (2R)-2-Hydroxy-2-methylbutanenitrile. Lotaustralin + H2O <=> (2R)-2-Hydroxy-2-methylbutanenitrile + beta-D-Glucose (R10039, EC 3.2.1.21). Catalysed by beta-glucosidase: AA958_01325, AA958_11070, AA958_21330, AA958_33925; beta-glucosidase: AA958_02785, AA958_10470.
* Linamarin => Acetone cyanohydrin. Linamarin + H2O <=> Acetone cyanohydrin + beta-D-Glucose (R10040, EC 3.2.1.21). Catalysed by beta-glucosidase: AA958_01325, AA958_11070, AA958_21330, AA958_33925; beta-glucosidase: AA958_02785, AA958_10470.

Compounds on the reference map, across all species
Ammonia; Glycine; L-Aspartate; L-Serine; L-Phenylalanine; L-Tyrosine; L-Cysteine; L-Asparagine; L-Valine; Glutamate; L-Isoleucine; Formamide; Mandelonitrile; Prunasin; Hydrogen cyanide; Alanine; Linamarin; 3-Cyano-L-alanine; Acetone cyanohydrin; N-Hydroxy-L-tyrosine; (E)-2-Methylpropanal oxime; (S)-4-Hydroxymandelonitrile; (E)-4-Hydroxyphenylacetaldoxime; Dhurrin; 3-Aminopropiononitrile; gamma-Glutamyl-beta-cyanoalanine; alpha-Aminopropiononitrile; gamma-Amino-gamma-cyanobutanoate; gamma-Glutamyl-beta-aminopropiononitrile; Amygdalin; Lotaustralin; N,N-Dihydroxy-L-tyrosine; Phenylacetonitrile; (Z)-Phenylacetaldehyde oxime; (2R)-2-Hydroxy-2-methylbutanenitrile; (E)-2-Methylbutanal oxime; N-Hydroxy-L-phenylalanine; (E)-Phenylacetaldoxime; N,N-Dihydroxy-L-phenylalanine; N-Hydroxy-L-isoleucine; N,N-Dihydroxy-L-isoleucine; (Z)-2-Methylbutanal oxime; N-Hydroxy-L-valine; N,N-Dihydroxy-L-valine; (Z)-2-Methylpropanal oxime

Related pathways
* Alanine, aspartate and glutamate metabolism; Glycine, serine and threonine metabolism; Cysteine and methionine metabolism; Valine, leucine and isoleucine biosynthesis; Tyrosine metabolism; Phenylalanine metabolism; beta-Alanine metabolism; Selenocompound metabolism; D-Amino acid metabolism; Glutathione metabolism; Nitrogen metabolism
